Cardiolipin Biosynthesis CL(i-16:0/i-16:0/a-25:0/a-25:0) (PW467349)

Organism: Homo sapiens
Category: Metabolic

Description:
Cardiolipin (CL) is an important component of the inner mitochondrial membrane where it constitutes about 20% of the total lipid composition. It is essential for the optimal function of numerous enzymes that are involved in mitochondrial energy metabolism (Wikipedia). Cardiolipin biosynthesis occurs mainly in the mitochondria, but there also exists an alternative synthesis route for CDP-diacylglycerol that takes place in the endoplasmic reticulum. This second route may supplement this pathway. All membrane-localized enzymes are coloured dark green in the image. First, dihydroxyacetone phosphate (or glycerone phosphate) from glycolysis is used by the cytosolic enzyme glycerol-3-phosphate dehydrogenase [NAD(+)] to synthesize sn-glycerol 3-phosphate. Second, the mitochondrial outer membrane enzyme glycerol-3-phosphate acyltransferase esterifies an acyl-group to the sn-1 position of sn-glycerol 3-phosphate to form 1-acyl-sn-glycerol 3-phosphate (lysophosphatidic acid or LPA). Third, the enzyme 1-acyl-sn-glycerol-3-phosphate acyltransferase converts LPA into phosphatidic acid (PA or 1,2-diacyl-sn-glycerol 3-phosphate) by esterifying an acyl-group to the sn-2 position of the glycerol backbone. PA is then transferred to the inner mitochondrial membrane to continue cardiolipin synthesis. Fourth, magnesium-dependent phosphatidate cytidylyltransferase catalyzes the conversion of PA into CDP-diacylglycerol. Fifth, CDP-diacylglycerol--glycerol-3-phosphate 3-phosphatidyltransferase synthesizes phosphatidylglycerophosphate (PGP). Sixth, phosphatidylglycerophosphatase and protein-tyrosine phosphatase dephosphorylates PGP to form phosphatidylglycerol (PG). Last, cardiolipin synthase catalyzes the synthesis of cardiolipin by transferring a phosphatidyl group from a second CDP-diacylglycerol to PG. It requires a divalent metal cation cofactor.

Reactions among these elements:
1. Dihydroxyacetone phosphate + NADH => Glycerol 3-phosphate + NAD; enzyme: Glycerol-3-phosphate dehydrogenase [NAD(+)], cytoplasmic (GPD1)

Proteins:
Glycerol-3-phosphate dehydrogenase [NAD(+)], cytoplasmic (GPD1, P21695); 1-Acyl-sn-glycerol-3-phosphate acyltransferase epsilon (AGPAT5, Q9NUQ2); Phosphatidate cytidylyltransferase 2 (CDS2, O95674); CDP-diacylglycerol--glycerol-3-phosphate 3-phosphatidyltransferase, mitochondrial (PGS1, Q32NB8); Phosphatidylglycerophosphatase and protein-tyrosine phosphatase 1 (PTPMT1, Q8WUK0); Cardiolipin synthase (CRLS1, Q9UJA2); Glycerol-3-phosphate acyltransferase

Genes in the diagram:
GPAM

Metabolites:
CDP-DG(a-25:0/a-25:0); CDP-DG(i-16:0/i-16:0); Coenzyme A; Cytidine monophosphate; Cytidine triphosphate; Dihydroxyacetone phosphate; Glycerol 3-phosphate; Hydrogen Ion; Isohexadecanoyl-CoA; NAD; NADH; PG(16:0/16:0); Phosphate; Pyrophosphate; Water

References:
PMID 16678169, PMID 21173190, PMID 22409430, PMID 16460752